One subsystem of iCTH669 (maranasgroup/ctRBA), a genome-scale metabolic model of an organism or community that the file does not name: 7 reactions and 8 genes.
The model file names no subsystems; reactions are grouped by the subsystem or pathway that their identifiers have in BiGG, VMH, KEGG or MetaCyc, so a group may be only a fragment of its pathway.

1. Perillyl aldehyde:NAD+ oxidoreductase, EC 1.2.1.3
   H2O_c + NAD_c + Perillaldehyde_c ⇌ 2 H plus c + NADH_c + Perillic acid c  (cytosol)
   Genes: GenBank_Aldehyde_Dehydrogenase_Clo1313_2911
   KEGG R06366; MetaNetX MNXR103375

2. perillic acid:CoA ligase (ADP-forming), EC 6.2.1.-
   ATP_c + CoA_c + Perillic acid c → ADP_c + Perillyl CoA c + Phosphate_c  (cytosol)
   Genes: GenBank_AMP__dependent_synthetase_and_ligase_Clo1313_2099 or GenBank_AMP__dependent_synthetase_and_ligase_Clo1313_1994 or GenBank_AMP__dependent_synthetase_and_ligase_Clo1313_0677 or GenBank_amino_acid_adenylation_domain_protein_Clo1313_2577
   KEGG R06367

3. 2-hydroxy-4-isopropenylcyclohexane-1-carboxyl-CoA hydro-lyase, EC 4.2.1.-
   H2O_c + Perillyl CoA c ⇌ 2-Hydroxy-4-isopropenylcyclohexane-1-carboxyl-CoA  (cytosol)
   Genes: GenBank_polysaccharide_biosynthesis_protein_CapD_Clo1313_2997 or GenBank_polysaccharide_biosynthesis_protein_CapD_Clo1313_0239 or GenBank_polysaccharide_biosynthesis_protein_CapD_Clo1313_2905
   KEGG R06369

4. (3R)-3-isopropenyl-6-oxoheptanoate:CoA ligase (ADP-forming), EC 6.2.1.-
   3R 3 Isopropenyl 6 oxoheptanoate c + ATP_c + CoA_c → cpd08261_c + ADP_c + Phosphate_c  (cytosol)
   Genes: GenBank_AMP__dependent_synthetase_and_ligase_Clo1313_2099 or GenBank_AMP__dependent_synthetase_and_ligase_Clo1313_1994 or GenBank_AMP__dependent_synthetase_and_ligase_Clo1313_0677 or GenBank_amino_acid_adenylation_domain_protein_Clo1313_2577
   KEGG R06396

5. cis-2-Methyl-5-isopropylhexa-2,5-dienoate-CoA ligase, EC 6.2.1.-
   ATP_c + cis 2 Methyl 5 isopropylhexa 2 5 dienoic acid c + CoA_c → AMP_c + cis 2 Methyl 5 isopropylhexa 2 5 dienoyl CoA c + PPi_c  (cytosol)
   Genes: GenBank_AMP__dependent_synthetase_and_ligase_Clo1313_2099 or GenBank_AMP__dependent_synthetase_and_ligase_Clo1313_1994 or GenBank_AMP__dependent_synthetase_and_ligase_Clo1313_0677 or GenBank_amino_acid_adenylation_domain_protein_Clo1313_2577
   KEGG R06409

6. trans-2-Methyl-5-isopropylhexa-2,5-dienoate-CoA ligase, EC 6.2.1.-
   ATP_c + CoA_c + trans 2 Methyl 5 isopropylhexa 2 5 dienoic acid c → AMP_c + PPi_c + trans 2 Methyl 5 isopropylhexa 2 5 dienoyl CoA c  (cytosol)
   Genes: GenBank_AMP__dependent_synthetase_and_ligase_Clo1313_2099 or GenBank_AMP__dependent_synthetase_and_ligase_Clo1313_1994 or GenBank_AMP__dependent_synthetase_and_ligase_Clo1313_0677 or GenBank_amino_acid_adenylation_domain_protein_Clo1313_2577
   KEGG R06410

7. (3R)-3-isopropenyl-6-oxoheptanoate:CoA ligase (AMP-forming), EC 6.2.1.-
   3R 3 Isopropenyl 6 oxoheptanoate c + ATP_c + CoA_c → cpd08261_c + AMP_c + PPi_c  (cytosol)
   Genes: GenBank_AMP__dependent_synthetase_and_ligase_Clo1313_2099 or GenBank_AMP__dependent_synthetase_and_ligase_Clo1313_1994 or GenBank_AMP__dependent_synthetase_and_ligase_Clo1313_0677 or GenBank_amino_acid_adenylation_domain_protein_Clo1313_2577
   KEGG R06515

Subsystem: Limonene and pinene degradation